Pathway: Carbapenem biosynthesis - Flavobacterium sp. SLB02
KEGG pathway flz00332
Organism: Flavobacterium sp. SLB02 (Prokaryotes > Bacteria > Bacteroidota > Flavobacterium)
Derived from the reference map by orthology, which does not show that the pathway is active here.
Only part of this genome's gene assignments is listed here.
Class: Metabolism > Biosynthesis of other secondary metabolites

Reactions
L-Glutamate => L-Glutamyl 5-phosphate. ATP + L-Glutamate <=> ADP + L-Glutamyl 5-phosphate (R00239, EC 2.7.2.11). Catalysed by glutamate 5-kinase: proB (GIY83_11210).
